One subsystem of Path2Models BMID000000141256, a genome-scale metabolic model of Burkholderia sp. CCGE1001: 1 reaction and 1 gene.
The model assigns no subsystems; reactions are grouped by the KEGG pathway of their KEGG reaction, so a group may be only a fragment of its pathway. Arrows are two-way because the pipeline did not curate directions.

reaction | equation | compartment | EC | gene rule | PMID
delta2-isopentenyl-diphosphate:tRNA isopentenyltransferase | Dimethylallyl diphosphate + polynucleotide ⇌ diphosphate(3-) + tRNA containing 6-isopentenyladenosine | intracellular | 2.5.1.75, 2.5.1.8 | BC1001_0463 | -

Subsystem: Zeatin biosynthesis